One subsystem of Path2Models BMID000000141036, a genome-scale metabolic model of Nocardia cyriacigeorgica (strain GUH-2): 1 reaction and 3 genes.
The model assigns no subsystems; reactions are grouped by the KEGG pathway of their KEGG reaction, so a group may be only a fragment of its pathway. Arrows are two-way because the pipeline did not curate directions.

1. Acetyl-CoA:carbon-dioxide ligase (ADP-forming), EC 6.4.1.2
   H(+) + malonyl-CoA(5-) + ADP + phosphate ⇌ acetyl-CoA(4-) + ATP + bicarbonate  (intracellular)
   Genes: NOCYR_0686 or NOCYR_1052 or NOCYR_4821

Genes: NOCYR_0686, NOCYR_1052, NOCYR_4821

Subsystem: Aflatoxin biosynthesis